A KEGG organism pathway
Organism: Providencia rettgeri (Prokaryotes > Bacteria > Enterobacteria > Providencia)
The steps and any description are KEGG's general ones. This genome's genes are matched to them by orthology.

Reaction sequence 1:
(1) 3,4-Dihydroxyphenylacetate => 2-Hydroxy-5-carboxymethylmuconate semialdehyde. 3,4-Dihydroxyphenylacetate + Oxygen <=> 2-Hydroxy-5-carboxymethylmuconate semialdehyde (R03303, EC 1.13.11.15). Catalysed by 3,4-dihydroxyphenylacetate 2,3-dioxygenase: hpcB (RB151_008110).
(2) 2-Hydroxy-5-carboxymethylmuconate semialdehyde => 5-Carboxymethyl-2-hydroxymuconate. 2-Hydroxy-5-carboxymethylmuconate semialdehyde + NAD+ + H2O <=> 5-Carboxymethyl-2-hydroxymuconate + NADH + H+ (R04418, EC 1.2.1.60). Catalysed by 5-carboxymethyl-2-hydroxymuconic-semialdehyde dehydrogenase: betB_1 (RB151_008120).
(3) 5-Carboxymethyl-2-hydroxymuconate <=> 5-Carboxy-2-oxohept-3-enedioate (R04379, EC 5.3.3.10). Catalysed by 5-carboxymethyl-2-hydroxymuconate isomerase: hpcD (RB151_008100).
(4) 5-Carboxy-2-oxohept-3-enedioate => 2-Hydroxyhepta-2,4-dienedioate. 5-Carboxy-2-oxohept-3-enedioate <=> 2-Hydroxyhepta-2,4-dienedioate + CO2 (R04380, EC 4.1.1.68). Catalysed by 5-oxopent-3-ene-1,2,5-tricarboxylate decarboxylase / 2-hydroxyhepta-2,4-diene-1,7-dioate isomerase: hpcE_1 (RB151_008130), hpcE_2 (RB151_008140).
(5) 2-Hydroxyhepta-2,4-dienedioate => 2-Oxohept-3-enedioate. 2-Oxohept-3-enedioate <=> 2-Hydroxyhepta-2,4-dienedioate (R04134, EC 5.3.3.-). Catalysed by 5-oxopent-3-ene-1,2,5-tricarboxylate decarboxylase / 2-hydroxyhepta-2,4-diene-1,7-dioate isomerase: hpcE_1, hpcE_2.

Further reactions:
- Acetaldehyde => Acetyl-CoA. Acetaldehyde + CoA + NAD+ <=> Acetyl-CoA + NADH + H+ (R00228, EC 1.2.1.10). Catalysed by acetaldehyde dehydrogenase / alcohol dehydrogenase: adhE_1 (RB151_023650), adhE_2 (RB151_023660).
- trans-Cinnamate => cis-3-(3-Carboxyethenyl)-3,5-cyclohexadiene-1,2-diol. trans-Cinnamate + Oxygen + NADH + H+ <=> cis-3-(3-Carboxyethenyl)-3,5-cyclohexadiene-1,2-diol + NAD+ (R06783, EC 1.14.12.19). Catalysed by 3-phenylpropionate/trans-cinnamate dioxygenase ferredoxin reductase component: andAa (RB151_039990).
- Phenol => 4-Hydroxybenzoate. 4-Hydroxybenzoate <=> Phenol + CO2 (R01238, EC 4.1.1.61). Catalysed by flavin prenyltransferase: ubiX (RB151_026890).
- 4-Hydroxyphenylacetate => 3,4-Dihydroxyphenylacetate. 4-Hydroxyphenylacetate + Oxygen + NADH + H+ <=> 3,4-Dihydroxyphenylacetate + NAD+ + H2O (R02698, EC 1.14.14.9). Catalysed by 4-hydroxyphenylacetate 3-monooxygenase: hpaB (RB151_008030); flavin reductase (NADH): hpaC (RB151_008020).
- Phenylpropanoate => cis-3-(Carboxy-ethyl)-3,5-cyclo-hexadiene-1,2-diol. Phenylpropanoate + Oxygen + NADH + H+ <=> cis-3-(Carboxy-ethyl)-3,5-cyclo-hexadiene-1,2-diol + NAD+ (R06782, EC 1.14.12.19). Catalysed by 3-phenylpropionate/trans-cinnamate dioxygenase ferredoxin reductase component: andAa.
- 1-Hydroxymethylnaphthalene => 1-Naphthaldehyde. 1-Hydroxymethylnaphthalene + NAD+ <=> 1-Naphthaldehyde + NADH + H+ (R06917, EC 1.1.1.1). Catalysed by S-(hydroxymethyl)glutathione dehydrogenase / alcohol dehydrogenase: RB151_029190, frmA (RB151_029740); acetaldehyde dehydrogenase / alcohol dehydrogenase: adhE_1, adhE_2.
- (2-Naphthyl)methanol => 2-Naphthaldehyde. (2-Naphthyl)methanol + NAD+ <=> 2-Naphthaldehyde + NADH + H+ (R06927, EC 1.1.1.1). Catalysed by S-(hydroxymethyl)glutathione dehydrogenase / alcohol dehydrogenase: RB151_029190, frmA; acetaldehyde dehydrogenase / alcohol dehydrogenase: adhE_1, adhE_2.

The pathway described above: Degradation of aromatic compounds - Providencia rettgeri
KEGG pathway prg01220
Class: Pathway map

Modules complete in this genome:
- Homoprotocatechuate degradation, homoprotocatechuate => 2-oxohept-3-enedioate (M00533)
